# Cardiolipin Biosynthesis CL(10:0/12:0/i-16:0/i-20:0) (SMP0176880, PW178572)

Organism: Homo sapiens
Category: Metabolic

## Description
Cardiolipin (CL) is an important component of the inner mitochondrial membrane where it constitutes about 20% of the total lipid composition. It is essential for the optimal function of numerous enzymes that are involved in mitochondrial energy metabolism (Wikipedia). Cardiolipin biosynthesis occurs mainly in the mitochondria, but there also exists an alternative synthesis route for CDP-diacylglycerol that takes place in the endoplasmic reticulum. This second route may supplement this pathway. All membrane-localized enzymes are coloured dark green in the image. First, dihydroxyacetone phosphate (or glycerone phosphate) from glycolysis is used by the cytosolic enzyme glycerol-3-phosphate dehydrogenase [NAD(+)] to synthesize sn-glycerol 3-phosphate. Second, the mitochondrial outer membrane enzyme glycerol-3-phosphate acyltransferase esterifies an acyl-group to the sn-1 position of sn-glycerol 3-phosphate to form 1-acyl-sn-glycerol 3-phosphate (lysophosphatidic acid or LPA). Third, the enzyme 1-acyl-sn-glycerol-3-phosphate acyltransferase converts LPA into phosphatidic acid (PA or 1,2-diacyl-sn-glycerol 3-phosphate) by esterifying an acyl-group to the sn-2 position of the glycerol backbone. PA is then transferred to the inner mitochondrial membrane to continue cardiolipin synthesis. Fourth, magnesium-dependent phosphatidate cytidylyltransferase catalyzes the conversion of PA into CDP-diacylglycerol. Fifth, CDP-diacylglycerol--glycerol-3-phosphate 3-phosphatidyltransferase synthesizes phosphatidylglycerophosphate (PGP). Sixth, phosphatidylglycerophosphatase and protein-tyrosine phosphatase dephosphorylates PGP to form phosphatidylglycerol (PG). Last, cardiolipin synthase catalyzes the synthesis of cardiolipin by transferring a phosphatidyl group from a second CDP-diacylglycerol to PG. It requires a divalent metal cation cofactor.

## Reactions among these elements
1. Dihydroxyacetone phosphate + NADH => Glycerol 3-phosphate + NAD; enzyme: Glycerol-3-phosphate dehydrogenase [NAD(+)], cytoplasmic (GPD1)
2. Decanoyl-CoA + Glycerol 3-phosphate => Coenzyme A + LysoPA(10:0/0:0); enzyme: Glycerol-3-phosphate acyltransferase (GPAM), glycerol-3-phosphate acyltransferase
3. LysoPA(10:0/0:0) + Lauroyl-CoA => Coenzyme A + PA(10:0/12:0); enzyme: 1-Acyl-sn-glycerol-3-phosphate acyltransferase epsilon

## Proteins
Glycerol-3-phosphate dehydrogenase [NAD(+)], cytoplasmic (GPD1, P21695); 1-Acyl-sn-glycerol-3-phosphate acyltransferase epsilon (AGPAT5, Q9NUQ2); Phosphatidate cytidylyltransferase 2 (CDS2, O95674); CDP-diacylglycerol--glycerol-3-phosphate 3-phosphatidyltransferase, mitochondrial (PGS1, Q32NB8); Phosphatidylglycerophosphatase and protein-tyrosine phosphatase 1 (PTPMT1, Q8WUK0); Cardiolipin synthase (CRLS1, Q9UJA2); Glycerol-3-phosphate acyltransferase

## Genes in the diagram
GPAM

## Metabolites
CDP-DG(10:0/12:0); CDP-DG(i-16:0/i-20:0); Coenzyme A; Cytidine monophosphate; Cytidine triphosphate; Decanoyl-CoA; Dihydroxyacetone phosphate; Glycerol 3-phosphate; Hydrogen Ion; Lauroyl-CoA; LysoPA(10:0/0:0); NAD; NADH; PA(10:0/12:0); PG(16:0/16:0); PGP(10:0/12:0); Phosphate; Pyrophosphate; Water

## References
PMID 16678169, PMID 21173190, PMID 22409430, PMID 16460752, PMID 24549054, PMID 7772607, PMID 14702039, PMID 17974005